One subsystem of Path2Models BMID000000140955, a genome-scale metabolic model of Leptotrichia buccalis (strain ATCC 14201 / DSM 1135 / JCM 12969 / NCTC 10249): 6 reactions and 12 genes.
The model assigns no subsystems; reactions are grouped by the KEGG pathway of their KEGG reaction, so a group may be only a fragment of its pathway. Arrows are two-way because the pipeline did not curate directions.

1. UDP-N-acetylmuramoyl-L-alanine:D-glutamate ligase(ADP-forming), EC 6.3.2.9
   H(+) + ADP + phosphate + UDP-N-acetylmuramoyl-L-alanyl-D-glutamate(4-) <=> UDP-N-acetylmuramoyl-L-alaninate(3-) + ATP + D-glutamate  (intracellular)
   Genes: Lebu_0203 or MetaCyc_GHCR_214_MONOMER
   KEGG R02783

2. glutamate racemase, EC 5.1.1.3
   L-glutamate <=> D-glutamate  (intracellular)
   Genes: Lebu_1881 or MetaCyc_GHCR_1918_MONOMER
   KEGG R00260

3. UDP-N-acetylmuramate:L-alanine ligase (ADP-forming), EC 6.3.2.8
   H(+) + UDP-N-acetylmuramoyl-L-alaninate(3-) + ADP + phosphate <=> ATP + L-alanine zwitterion + UDP-N-acetyl-alpha-D-muramate  (intracellular)
   Genes: Lebu_0206 or MetaCyc_GHCR_217_MONOMER
   KEGG R03193

4. L-Glutamine amidohydrolase, EC 1.4.1.13, 1.4.7.1, 3.5.1.2, 3.5.1.38, 4.3.3.6, 6.3.5.4, 6.3.5.5
   H2O + L-glutamine zwitterion <=> NH4(+) + L-glutamate  (intracellular)
   Genes: Lebu_1832 or MetaCyc_GHCR_1535_MONOMER or MetaCyc_GHCR_1644_MONOMER or MetaCyc_GHCR_1645_MONOMER
   KEGG R00256

5. L-glutamate:NAD+ oxidoreductase (deaminating), EC 1.4.1.2, 1.4.1.3, 1.4.1.4
   H2O + NAD(+) + L-glutamate <=> H(+) + NADH(2-) + NH4(+) + 2-oxoglutarate  (intracellular)
   Genes: Lebu_2184 or Lebu_1146
   KEGG R00243

6. L-Glutamate:NADP+ oxidoreductase (deaminating), EC 1.4.1.13, 1.4.1.2, 1.4.1.3, 1.4.1.4
   H2O + NADP(+) + L-glutamate <=> H(+) + NH4(+) + 2-oxoglutarate + NADPH  (intracellular)
   Genes: Lebu_1146 or Lebu_2184
   KEGG R00248

Subsystem: D-Glutamine and D-glutamate metabolism